One subsystem of Path2Models BMID000000141894, a genome-scale metabolic model of Clostridium difficile (strain R20291): 37 reactions and 78 genes.
The model assigns no subsystems; reactions are grouped by the KEGG pathway of their KEGG reaction, so a group may be only a fragment of its pathway. Arrows are two-way because the pipeline did not curate directions.

- UDP-D-glucose(2-) <-> UDP-alpha-D-galactose in the intracellular. UDP-glucose 4-epimerase (EC 5.1.3.2), encoded by CDR20291_2602 or MetaCyc_GJP4_2679_MONOMER. KEGG R00291.
- alpha-D-galactose 1-phosphate(2-) + UDP-D-glucose(2-) <-> alpha-D-glucose 1-phosphate(2-) + UDP-alpha-D-galactose in the intracellular. UDP-glucose:alpha-D-galactose-1-phosphate uridylyltransferase (EC 2.7.7.12), encoded by CDR20291_1181 or MetaCyc_GJP4_1261_MONOMER. KEGG R00955.
- alpha-D-glucose 6-phosphate(2-) <-> alpha-D-glucose 1-phosphate(2-) in the intracellular. alpha-D-Glucose 1-phosphate 1,6-phosphomutase (EC 5.4.2.10, 5.4.2.2, 5.4.2.5, 5.4.2.6, 5.4.2.8), encoded by CDR20291_1474 or CDR20291_2668 or MetaCyc_GJP4_189_MONOMER or MetaCyc_GJP4_1554_MONOMER or MetaCyc_GJP4_2284_MONOMER. KEGG R00959.
- H(+) + diphosphate(3-) + UDP-D-glucose(2-) <-> H(+) + UTP (3-) + alpha-D-glucose 1-phosphate(2-) in the intracellular. UTP:alpha-D-glucose-1-phosphate uridylyltransferase (EC 2.7.7.9), encoded by CDR20291_2603 or CDR20291_3325 or MetaCyc_GJP4_2680_MONOMER or MetaCyc_GJP4_3409_MONOMER. KEGG R00289.
- H(+) + ATP + alpha-D-glucose 1-phosphate(2-) <-> diphosphate(3-) + ADP-D-glucose in the intracellular. ATP:alpha-D-glucose-1-phosphate adenylyltransferase (EC 2.7.7.27), encoded by CDR20291_0812 or CDR20291_0813 or MetaCyc_GJP4_887_MONOMER. KEGG R00948.
- H(+) + GTP + alpha-D-mannose 1-phosphate(2-) <-> diphosphate(3-) + GDP-alpha-D-mannose in the intracellular. GTP:alpha-D-mannose-1-phosphate guanylyltransferase (EC 2.7.7.13), encoded by CDR20291_2667 or MetaCyc_GJP4_2747_MONOMER. KEGG R00885.
- H(+) + GDP-alpha-D-mannose + phosphate <-> H(+) + GDP(2-) + alpha-D-mannose 1-phosphate(2-) in the intracellular. GDP:D-mannose-1-phosphate guanylyltransferase (EC 2.7.7.22), encoded by CDR20291_2667 or MetaCyc_GJP4_2747_MONOMER. KEGG R00883.
- alpha-D-mannose 1-phosphate(2-) <-> D-mannopyranose 6-phosphate(2-) in the intracellular. D-mannose 6-phosphate 1,6-phosphomutase (EC 5.4.2.8), encoded by MetaCyc_GJP4_2748_MONOMER. KEGG R01818.
- 2 H(+) + D-mannopyranose 6-phosphate(2-) + Protein histidine <-> D-mannopyranose + Protein N(pi)-phospho-L-histidine in the intracellular. Protein-N(pai)-phosphohistidine:sugar N(pai)-phosphotransferase (EC 2.7.1.69), encoded by CDR20291_0287 or CDR20291_0290 or CDR20291_0291 or CDR20291_0292 or CDR20291_0434 or CDR20291_0435 or CDR20291_0436 or CDR20291_0437 or CDR20291_0933 or CDR20291_0935 or CDR20291_0936 or CDR20291_0937 or CDR20291_2901 or CDR20291_2902 or CDR20291_2903 or CDR20291_2904 or CDR20291_3137 or CDR20291_3138 or CDR20291_3139 or CDR20291_3140. KEGG R02630.
- 2 H(+) + alpha-D-glucose 6-phosphate(2-) + Protein histidine <-> D-glucopyranose + Protein N(pi)-phospho-L-histidine in the intracellular. Protein-N(pai)-phosphohistidine:sugar N(pai)-phosphotransferase (EC 2.7.1.69), encoded by CDR20291_1177 or CDR20291_2402 or CDR20291_2404 or CDR20291_2862 or CDR20291_2865 or CDR20291_2941. KEGG R02738.
- 2 H(+) + N-acetyl-beta-muramate 6-phosphate + Protein histidine <-> N-acetylmuramate + Protein N(pi)-phospho-L-histidine in the intracellular. Protein-N(pai)-phosphohistidine:sugar N(pai)-phosphotransferase (EC 2.7.1.69), encoded by CDR20291_2404 or CDR20291_2862 or CDR20291_2941. KEGG R08559.
- 2 H(+) + N-acetyl-D-glucosamine 6-phosphate + Protein histidine <-> N-acetyl-D-glucosamine + Protein N(pi)-phospho-L-histidine in the intracellular. Protein-N(pai)-phosphohistidine:sugar N(pai)-phosphotransferase (EC 2.7.1.69), encoded by CDR20291_2928. KEGG R05199.
- H(+) + D-mannopyranose 6-phosphate(2-) + ADP <-> D-mannopyranose + ATP in the intracellular. ATP:D-mannose 6-phosphotransferase (EC 2.7.1.1, 2.7.1.7), encoded by CDR20291_0287 or CDR20291_0290 or CDR20291_0291 or CDR20291_0292 or CDR20291_0434 or CDR20291_0435 or CDR20291_0436 or CDR20291_0437 or CDR20291_0933 or CDR20291_0935 or CDR20291_0936 or CDR20291_0937 or CDR20291_2901 or CDR20291_2902 or CDR20291_2903 or CDR20291_2904 or CDR20291_3137 or CDR20291_3138 or CDR20291_3139 or CDR20291_3140. KEGG R01326.
- beta-D-fructofuranose 6-phosphate(2-) <-> D-mannopyranose 6-phosphate(2-) in the intracellular. D-mannose-6-phosphate aldose-ketose-isomerase (EC 5.3.1.8), encoded by CDR20291_2384 or MetaCyc_GJP4_2461_MONOMER. KEGG R00772, R01819.
- H(+) + diphosphate(3-) + UDP-N-acetyl-alpha-D-glucosamine(2-) <-> H(+) + UTP (3-) + N-acetyl-alpha-D-glucosamine 1-phosphate(2-) in the intracellular. UTP:N-acetyl-alpha-D-glucosamine-1-phosphate uridylyltransferase (EC 2.7.7.23), encoded by CDR20291_3352 or MetaCyc_GJP4_3436_MONOMER. KEGG R00416.
- H(+) + CoA + N-acetyl-alpha-D-glucosamine 1-phosphate(2-) <-> acetyl-CoA(4-) + alpha-D-glucosamine 1-phosphate(1-) in the intracellular. Acetyl-CoA:D-glucosamine-1-phosphate N-acetyltransferase (EC 2.3.1.157), encoded by CDR20291_3352 or MetaCyc_GJP4_3436_MONOMER. KEGG R05332.
- H(+) + CoA + N-acetyl-D-glucosamine 6-phosphate <-> acetyl-CoA(4-) + 2-ammonio-2-deoxy-D-glucopyranose 6-phosphate(1-) in the intracellular. acetyl-CoA:D-glucosamine-6-phosphate N-acetyltransferase (EC 2.3.1.4), encoded by CDR20291_0866 or CDR20291_3275. KEGG R02058.
- L-glutamine zwitterion + beta-D-fructofuranose 6-phosphate(2-) <-> 2-ammonio-2-deoxy-D-glucopyranose 6-phosphate(1-) + L-glutamate in the intracellular. L-glutamine:D-fructose-6-phosphate isomerase (deaminating) (EC 2.6.1.16), encoded by CDR20291_0119 or CDR20291_0867 or CDR20291_1144 or MetaCyc_GJP4_190_MONOMER. KEGG R00768.
- H2O + 2-ammonio-2-deoxy-D-glucopyranose 6-phosphate(1-) <-> NH4(+) + beta-D-fructofuranose 6-phosphate(2-) in the intracellular. D-glucosamine-6-phosphate aminohydrolase (ketol isomerizing) (EC 3.5.99.6), encoded by CDR20291_0867 or CDR20291_1144 or CDR20291_0119 or MetaCyc_GJP4_942_MONOMER. KEGG R00765.
- beta-D-fructofuranose 6-phosphate(2-) <-> alpha-D-glucose 6-phosphate(2-) in the intracellular. alpha-D-Glucose 6-phosphate ketol-isomerase (EC 5.3.1.9), encoded by CDR20291_3146 or MetaCyc_GJP4_3226_MONOMER. KEGG R02740.
- H(+) + alpha-D-glucose 6-phosphate(2-) + ADP <-> ATP + alpha-D-glucose in the intracellular. ATP:alpha-D-glucose 6-phosphotransferase (EC 2.7.1.1, 2.7.1.2), encoded by CDR20291_2352. KEGG R01786.
- an oligophosphate + alpha-D-glucose <-> an oligophosphate + alpha-D-glucose 6-phosphate(2-) in the intracellular. Polyphosphate:D-glucose 6-phosphotransferase (EC 2.7.1.63), encoded by CDR20291_2352. KEGG R02189.
- H(+) + ADP + beta-D-fructofuranose 6-phosphate(2-) <-> beta-D-fructofuranose + ATP in the intracellular. ATP:D-fructose 6-phosphotransferase (EC 2.7.1.1, 2.7.1.4), encoded by CDR20291_1701. KEGG R00760, R00867.
- H2O + N-acetyl-D-glucosamine 6-phosphate <-> acetate + 2-ammonio-2-deoxy-D-glucopyranose 6-phosphate(1-) in the intracellular. N-Acetyl-D-glucosamine-6-phosphate amidohydrolase (EC 3.5.1.25), encoded by CDR20291_0866 or CDR20291_3275 or MetaCyc_GJP4_941_MONOMER or MetaCyc_GJP4_3359_MONOMER. KEGG R02059.
- alpha-D-glucosamine 1-phosphate(1-) <-> 2-ammonio-2-deoxy-D-glucopyranose 6-phosphate(1-) in the intracellular. D-Glucosamine 1-phosphate 1,6-phosphomutase (EC 5.4.2.10, 5.4.2.2), encoded by CDR20291_0118. KEGG R02060.
- H(+) + diphosphate(3-) + UDP-alpha-D-galactose <-> H(+) + UTP (3-) + alpha-D-galactose 1-phosphate(2-) in the intracellular. UTP:alpha-D-galactose-1-phosphate uridylyltransferase (EC 2.7.7.10), encoded by CDR20291_1181 or MetaCyc_GJP4_1261_MONOMER. KEGG R00502.
- H2O + UDP-N-acetyl-alpha-D-glucosamine(2-) <-> H(+) + UDP + N-acetyl-alpha-D-mannosamine in the intracellular. UDP-N-acetyl-D-glucosamine 2-epimerase (EC 3.2.1.-, 3.2.1.183, 5.1.3.14), encoded by CDR20291_0889 or MetaCyc_GJP4_964_MONOMER. KEGG R00414.
- pyruvate + N-acetyl-alpha-D-mannosamine <-> N-acetylneuraminate in the intracellular. D-Mannitol:NAD+ 2-oxidoreductase (EC 4.1.3.3), encoded by CDR20291_2139. KEGG R01811.
- H(+) + N-acetyl-D-mannosamine-6-phosphate + ADP <-> ATP + N-acetyl-alpha-D-mannosamine in the intracellular. ATP:N-acyl-D-mannosamine 6-phosphotransferase (EC 2.7.1.59, 2.7.1.60), no gene assigned. KEGG R02705.
- UDP-N-acetyl-alpha-D-glucosamine(2-) <-> UDP-N-acetyl-alpha-D-mannosamine in the intracellular. UDP-N-acetyl-D-glucosamine 2-epimerase (EC 5.1.3.14), encoded by CDR20291_0889 or MetaCyc_GJP4_964_MONOMER. KEGG R00420.
- UDP-N-acetyl-alpha-D-glucosamine(2-) + phosphoenolpyruvate <-> UDP-N-acetyl-3-O-(1-carboxylatovinyl)-alpha-D-glucosamine + phosphate in the intracellular. Phosphoenolpyruvate:UDP-N-acetyl-D-glucosamine 1-carboxyvinyl-transferase (EC 2.5.1.7), encoded by CDR20291_0122 or MetaCyc_GJP4_193_MONOMER. KEGG R00660.
- H(+) + NADH(2-) + UDP-N-acetyl-3-O-(1-carboxylatovinyl)-alpha-D-glucosamine <-> UDP-N-acetyl-alpha-D-muramate + NAD(+) in the intracellular. UDP-N-acetylmuramate:NADP+ oxidoreductase (EC 1.1.1.158), encoded by CDR20291_3224. KEGG R03191.
- H2O + UDP-D-glucose(2-) + 2 NAD(+) <-> 3 H(+) + 2 NADH(2-) + UDP-alpha-D-glucuronate(3-) in the intracellular. UDP-glucose:NAD+ 6-oxidoreductase (EC 1.1.1.22), encoded by CDR20291_2659 or MetaCyc_GJP4_2739_MONOMER. KEGG R00286.
- H(+) + UDP-N-acetyl-3-O-(1-carboxylatovinyl)-alpha-D-glucosamine + NADPH <-> NADP(+) + UDP-N-acetyl-alpha-D-muramate in the intracellular. UDP-N-acetylmuramate:NADP+ oxidoreductase (EC 1.1.1.158), encoded by CDR20291_3224 or MetaCyc_GJP4_3305_MONOMER. KEGG R03192.
- N-acetyl-D-glucosamine 6-phosphate <-> N-acetyl-D-mannosamine-6-phosphate in the intracellular. N-Acetyl-D-glucosamine 6-phosphate 2-epimerase (EC 5.1.3.9), encoded by CDR20291_2140 or MetaCyc_GJP4_2218_MONOMER. KEGG R02087.
- (R)-lactate + N-acetyl-D-glucosamine 6-phosphate <-> N-acetyl-beta-muramate 6-phosphate + H2O in the intracellular. N-acetylmuramate 6-phosphate hydro-lyase (N-acetyl-D-glucosamine 6-phosphate forming) (EC 4.2.1.126), encoded by CDR20291_2881 or MetaCyc_GJP4_2961_MONOMER. KEGG R08555.
- H2O + 1,4-beta-D-Xylan <-> D-xylose + 1,4-beta-D-Xylan in the intracellular. D-xylose xylohydrolase (EC 3.2.1.37), encoded by CDR20291_0022. KEGG R01433, R06203.

Subsystem: Amino sugar and nucleotide sugar metabolism